One subsystem of reference_database_700 (csiro/PLUM), a genome-scale metabolic model of Pseudomonas aeruginosa PAO1: 3 reactions and 2 genes.
The model file names no subsystems; reactions are grouped by the subsystem or pathway that their identifiers have in BiGG, VMH, KEGG or MetaCyc, so a group may be only a fragment of its pathway.

1. D-glycero-D-manno-heptose 1,7-bisphosphate phosphatase
   D-Glycero-D-manno-heptose 1,7-bisphosphate + H2O => D-Glycero-D-manno-heptose 1-phosphate + Phosphate  (cytosol)
   Genes: PA0006

2. 3-deoxy-manno-octulosonate-8-phosphatase, EC 3.1.3.45
   3-Deoxy-D-manno-octulosonate 8-phosphate + H2O => 3-Deoxy-D-manno-2-octulosonate + Phosphate  (cytosol)
   Genes: PA4458

3. Mannosyl transferase LPS O antigen biosynthesis
   Undecaprenyl-diphosphate-galactose-rhamnose + GDP-D-mannose => Undecaprenyl-diphosphate-galactose-rhamnose-mannose + GDP C10H12N5O11P2 + H+  (cytosol)

Genes: PA0006, PA4458

Subsystem: Lipopolysaccharide Biosynthesis / Recycling